PHAs Metabolism in an organism or community that the file does not name
Subsystem of SRR9220304.asm1 (Gibbons-Lab/2021_microbiome_course_data), a genome-scale metabolic model of an organism or community that the file does not name. It holds 73 reactions and 1 gene.
The model file names no subsystems; reactions are grouped by the subsystem or pathway that their identifiers have in BiGG, VMH, KEGG or MetaCyc, so a group may be only a fragment of its pathway.

1. 3R  3 Hydroxyacyl CoANADP oxidoreductase
   3 oxo 4Z decenoyl CoA + H+ + Nicotinamide adenine dinucleotide phosphate - reduced ⇌ 3 Hydroxy 4Z decenoyl CoA + Nicotinamide adenine dinucleotide phosphate  (cytosol)

2. 3 hydroxyacyl Coa dehydratase   R  3 hydroxy  4Z  decenyl CoA
   3 Hydroxy 4Z decenoyl CoA ⇌ 2 trans 4 cis decadienoyl CoA + H2O  (cytosol)

3. R hydroxy phenyl acyl CoA thioesterase  C101
   3 Hydroxy 4Z decenoyl CoA + H2O → 3 Hydroxy 4Z decenic acid + Coenzyme A + H+  (cytosol)
   Genes: k141_30_6

4. R 3 Hydroxyacid Acyl CoA Synthetase  C101
   3 Hydroxy 4Z decenic acid + ATP + Coenzyme A → 3 Hydroxy 4Z decenoyl CoA + AMP + Diphosphate  (cytosol)

5. R  Hydroxyacyl CoANADP oxidoreductase
   3 oxo 5Z tetradecenyl CoA + H+ + Nicotinamide adenine dinucleotide phosphate - reduced ⇌ 3 hydroxy 5Z tetradecenyl CoA + Nicotinamide adenine dinucleotide phosphate  (cytosol)

6. 3 hydroxyacyl Coa dehydratase   3R  3 hydroxy  5Z  tetradecenyl CoA
   3 hydroxy 5Z tetradecenyl CoA ⇌ H2O + Trans cis tetradeca 2 5 dienoyl CoA  (cytosol)

7. R hydroxy acyl CoA thioesterase  C141
   3 hydroxy 5Z tetradecenyl CoA + H2O → 3 hydroxy 5Z tetradecenic acid + Coenzyme A + H+  (cytosol)
   Genes: k141_30_6

8. R 3 Hydroxyacid Acyl CoA Synthetase  C141
   3 hydroxy 5Z tetradecenic acid + ATP + Coenzyme A → 3 hydroxy 5Z tetradecenyl CoA + AMP + Diphosphate  (cytosol)

9. 3R  3 Hydroxyacyl CoANADP oxidoreductase
   3 oxoheptanoyl CoA + H+ + Nicotinamide adenine dinucleotide phosphate - reduced ⇌ 3 Hydroxyheptanoyl CoA + Nicotinamide adenine dinucleotide phosphate  (cytosol)

10. 3 hydroxyacyl Coa dehydratase   3R  3 hydroxyheptanoyl CoA
   3 Hydroxyheptanoyl CoA ⇌ H2O + Hep 2 enoyl CoA  (cytosol)

11. R hydroxy acyl CoA thioesterase  C70
   3 Hydroxyheptanoyl CoA + H2O → 3 hydroxyheptanoic acid + Coenzyme A + H+  (cytosol)
   Genes: k141_30_6

12. R 3 Hydroxyacid Acyl CoA Synthetase  C70
   3 hydroxyheptanoic acid + ATP + Coenzyme A → 3 Hydroxyheptanoyl CoA + AMP + Diphosphate  (cytosol)

13. 3R  3 Hydroxyacyl CoANADP oxidoreductase
   3 Oxononanoyl CoA + H+ + Nicotinamide adenine dinucleotide phosphate - reduced ⇌ 3 Hydroxynonanoyl CoA + Nicotinamide adenine dinucleotide phosphate  (cytosol)

14. 3 hydroxyacyl Coa dehydratase   3R  3 hydroxynonanoyl CoA
   3 Hydroxynonanoyl CoA ⇌ H2O + Nona 2 enoyl CoA  (cytosol)

15. R hydroxy acyl CoA thioesterase  C90
   3 Hydroxynonanoyl CoA + H2O → 3 hydroxynonanoic acid + Coenzyme A + H+  (cytosol)
   Genes: k141_30_6

16. R 3 Hydroxyacid Acyl CoA Synthetase  C90
   3 hydroxynonanoic acid + ATP + Coenzyme A → 3 Hydroxynonanoyl CoA + AMP + Diphosphate  (cytosol)

17. R  Hydroxyacyl CoANADP oxidoreductase
   3 Oxophenyldecanoyl CoA + H+ + Nicotinamide adenine dinucleotide phosphate - reduced ⇌ 3 Hydroxyphenyldecanoyl CoA + Nicotinamide adenine dinucleotide phosphate  (cytosol)

18. 3 hydroxyacyl Coa dehydratase   3R  3 hydroxyphenyldecanoyl CoA
   3 Hydroxyphenyldecanoyl CoA ⇌ H2O + Phenyl deca 2 enoyl CoA  (cytosol)

19. R hydroxy phenyl acyl CoA thioesterase  Phenyl C100
   3 Hydroxyphenyldecanoyl CoA + H2O → 3 Hydroxy 10 phenyldecanoic acid + Coenzyme A + H+  (cytosol)
   Genes: k141_30_6

20. R 3 Hydroxyacid Acyl CoA Synthetase  Phenyl C100
   3 Hydroxy 10 phenyldecanoic acid + ATP + Coenzyme A → 3 Hydroxyphenyldecanoyl CoA + AMP + Diphosphate  (cytosol)

21. R  Hydroxyacyl CoANADP oxidoreductase
   3 Oxophenylbutanoyl CoA + H+ + Nicotinamide adenine dinucleotide phosphate - reduced ⇌ 3 Hydroxyphenylbutanoyl CoA + Nicotinamide adenine dinucleotide phosphate  (cytosol)

22. 3 hydroxyacyl Coa dehydratase   3R  3 hydroxyphenylbutanoyl CoA
   3 Hydroxyphenylbutanoyl CoA ⇌ H2O + 4 Phenyl but 2 enoyl CoA  (cytosol)

23. R hydroxy phenyl acyl CoA thioesterase  Phenyl C40
   3 Hydroxyphenylbutanoyl CoA + H2O → 3 Hydroxyphenylbutanoic acid + Coenzyme A + H+  (cytosol)
   Genes: k141_30_6

24. R 3 Hydroxyacid Acyl CoA Synthetase  Phenyl C40
   3 Hydroxyphenylbutanoic acid + ATP + Coenzyme A → 3 Hydroxyphenylbutanoyl CoA + AMP + Diphosphate  (cytosol)

25. R  Hydroxyacyl CoANADP oxidoreductase
   3 Oxophenylpentanoyl CoA + H+ + Nicotinamide adenine dinucleotide phosphate - reduced ⇌ 3 Hydroxyphenylpentanoyl CoA + Nicotinamide adenine dinucleotide phosphate  (cytosol)

26. 3 hydroxyacyl Coa dehydratase   3R  3 hydroxyphenylpentanoyl CoA
   3 Hydroxyphenylpentanoyl CoA ⇌ H2O + Phenyl pent 2 enoyl CoA  (cytosol)

27. R hydroxy phenyl acyl CoA thioesterase  Phenyl C50
   3 Hydroxyphenylpentanoyl CoA + H2O → 3 Hydroxy 5 phenylpentanoic acic + Coenzyme A + H+  (cytosol)
   Genes: k141_30_6

28. R 3 Hydroxyacid Acyl CoA Synthetase  Phenyl C50
   3 Hydroxy 5 phenylpentanoic acic + ATP + Coenzyme A → 3 Hydroxyphenylpentanoyl CoA + AMP + Diphosphate  (cytosol)

29. R  Hydroxyacyl CoANADP oxidoreductase
   3 Oxophenylhexanoyl CoA + H+ + Nicotinamide adenine dinucleotide phosphate - reduced ⇌ 3 Hydroxyphenylhexanoyl CoA + Nicotinamide adenine dinucleotide phosphate  (cytosol)

30. 3 hydroxyacyl Coa dehydratase   3R  3 hydroxyphenylhexanoyl CoA
   3 Hydroxyphenylhexanoyl CoA ⇌ H2O + Phenyl hexa 2 enoyl CoA  (cytosol)

31. R hydroxy phenyl acyl CoA thioesterase  Phenyl C60
   3 Hydroxyphenylhexanoyl CoA + H2O → 3 Hydroxy 6 phenylhexanoic acid + Coenzyme A + H+  (cytosol)
   Genes: k141_30_6

32. R 3 Hydroxyacid Acyl CoA Synthetase  Phenyl C60
   3 Hydroxy 6 phenylhexanoic acid + ATP + Coenzyme A → 3 Hydroxyphenylhexanoyl CoA + AMP + Diphosphate  (cytosol)

33. R  Hydroxyacyl CoANADP oxidoreductase
   3 Oxophenylheptanoyl CoA + H+ + Nicotinamide adenine dinucleotide phosphate - reduced ⇌ 3 Hydroxyphenylheptanoyl CoA + Nicotinamide adenine dinucleotide phosphate  (cytosol)

34. 3 hydroxyacyl Coa dehydratase   3R  3 hydroxyphenylheptanoyl CoA
   3 Hydroxyphenylheptanoyl CoA ⇌ H2O + Phenyl hepta 2 enoyl CoA  (cytosol)

35. R hydroxy phenyl acyl CoA thioesterase  Phenyl C70
   3 Hydroxyphenylheptanoyl CoA + H2O → 3 Hydroxy 7 phenylheptanoic acid + Coenzyme A + H+  (cytosol)
   Genes: k141_30_6

36. R 3 Hydroxyacid Acyl CoA Synthetase  Phenyl C70
   3 Hydroxy 7 phenylheptanoic acid + ATP + Coenzyme A → 3 Hydroxyphenylheptanoyl CoA + AMP + Diphosphate  (cytosol)

37. R  Hydroxyacyl CoANADP oxidoreductase
   3 Oxophenyloctanoyl CoA + H+ + Nicotinamide adenine dinucleotide phosphate - reduced ⇌ 3 Hydroxyphenyloctanoyl CoA + Nicotinamide adenine dinucleotide phosphate  (cytosol)

38. 3 hydroxyacyl Coa dehydratase   3R  3 hydroxyphenyloctanoyl CoA
   3 Hydroxyphenyloctanoyl CoA ⇌ H2O + Phenyl octa 2 enoyl CoA  (cytosol)

39. R hydroxy phenyl acyl CoA thioesterase  Phenyl C80
   3 Hydroxyphenyloctanoyl CoA + H2O → 3 Hydroxy 8 phenyloctanoic acid + Coenzyme A + H+  (cytosol)
   Genes: k141_30_6

40. R 3 Hydroxyacid Acyl CoA Synthetase  Phenyl C80
   3 Hydroxy 8 phenyloctanoic acid + ATP + Coenzyme A → 3 Hydroxyphenyloctanoyl CoA + AMP + Diphosphate  (cytosol)

41. R  Hydroxyacyl CoANADP oxidoreductase
   3 Oxophenylnonanoyl CoA + H+ + Nicotinamide adenine dinucleotide phosphate - reduced ⇌ 3 Hydroxyphenylnonanoyl CoA + Nicotinamide adenine dinucleotide phosphate  (cytosol)

42. 3 hydroxyacyl Coa dehydratase   3R  3 hydroxyphenylnonanoyl CoA
   3 Hydroxyphenylnonanoyl CoA ⇌ H2O + Phenyl nona 2 enoyl CoA  (cytosol)

43. R hydroxy phenyl acyl CoA thioesterase  Phenyl C90
   3 Hydroxyphenylnonanoyl CoA + H2O → 3 Hydroxy 9 phenylnonanoic acid + Coenzyme A + H+  (cytosol)
   Genes: k141_30_6

44. R 3 Hydroxyacid Acyl CoA Synthetase  Phenyl C90
   3 Hydroxy 9 phenylnonanoic acid + ATP + Coenzyme A → 3 Hydroxyphenylnonanoyl CoA + AMP + Diphosphate  (cytosol)

45. R  Hydroxyacyl CoANADP oxidoreductase
   3 Oxo 6 acetylthiohexanoyl CoA + H+ + Nicotinamide adenine dinucleotide phosphate - reduced ⇌ 3 Hydroxy 6 acetylthiohexanoyl CoA + Nicotinamide adenine dinucleotide phosphate  (cytosol)

46. 3 hydroxyacyl Coa dehydratase   3R  3 hydroxy 6 acetylthiohexanoyl CoA
   3 Hydroxy 6 acetylthiohexanoyl CoA ⇌ 6 acetylthiohex 2 enoyl CoA + H2O  (cytosol)

47. R hydroxy acetylthio acyl CoA thioesterase  Acetylthio C60
   3 Hydroxy 6 acetylthiohexanoyl CoA + H2O → 3 Hydroxy 6acetylthiohexanoic acid + Coenzyme A + H+  (cytosol)
   Genes: k141_30_6

48. R 3 Hydroxyacid Acyl CoA Synthetase  Acetylthio C60
   3 Hydroxy 6acetylthiohexanoic acid + ATP + Coenzyme A → 3 Hydroxy 6 acetylthiohexanoyl CoA + AMP + Diphosphate  (cytosol)

49. R 3 Hydroxyacid Acyl CoA Synthetase  C100
   3 hydroxydecanoic acid + ATP + Coenzyme A → (R)-Hydroxydecanoyl-CoA + AMP + Diphosphate  (cytosol)

50. R hydroxy acyl CoA thioesterase  C100
   (R)-Hydroxydecanoyl-CoA + H2O → 3 hydroxydecanoic acid + Coenzyme A + H+  (cytosol)
   Genes: k141_30_6

51. R 3 Hydroxyacid Acyl CoA Synthetase  C120
   3 Hydroxydodecanoic acid + ATP + Coenzyme A → (R)-3-Hydroxydodecanoyl-CoA + AMP + Diphosphate  (cytosol)

52. R hydroxy acyl CoA thioesterase  C120
   (R)-3-Hydroxydodecanoyl-CoA + H2O → 3 Hydroxydodecanoic acid + Coenzyme A + H+  (cytosol)
   Genes: k141_30_6

53. R 3 Hydroxyacid Acyl CoA Synthetase  C121
   3 Hydroxydodecanoic 5 en acid + ATP + Coenzyme A → (R)-Hydroxydodecanoyl-5-en-CoA + AMP + Diphosphate  (cytosol)

54. R hydroxy acyl CoA thioesterase  C121
   (R)-Hydroxydodecanoyl-5-en-CoA + H2O → 3 Hydroxydodecanoic 5 en acid + Coenzyme A + H+  (cytosol)
   Genes: k141_30_6

55. R 3 Hydroxyacid Acyl CoA Synthetase  C121d6
   3 Hydroxydodecanoic 6 en acid + ATP + Coenzyme A → 3 hydroxy 6Z dodedecenyl CoA + AMP + Diphosphate  (cytosol)

56. R hydroxy acyl CoA thioesterase  C121d6
   3 hydroxy 6Z dodedecenyl CoA + H2O → 3 Hydroxydodecanoic 6 en acid + Coenzyme A + H+  (cytosol)
   Genes: k141_30_6

57. R 3 Hydroxyacid Acyl CoA Synthetase  C140
   3 Hydroxytetradecanoic acid + ATP + Coenzyme A → (R)-3-hydroxytetradecanoyl-coa + AMP + Diphosphate  (cytosol)

58. R hydroxy acyl CoA thioesterase  C140
   (R)-3-hydroxytetradecanoyl-coa + H2O → 3 Hydroxytetradecanoic acid + Coenzyme A + H+  (cytosol)
   Genes: k141_30_6

59. R 3 Hydroxyacid Acyl CoA Synthetase  C141
   3 hydroxy cis myristol 7 en + ATP + Coenzyme A → (R)-3-hydroxy-cis-myristol-7-eoyl-CoA + AMP + Diphosphate  (cytosol)

60. R hydroxy acyl CoA thioesterase  C141
   (R)-3-hydroxy-cis-myristol-7-eoyl-CoA + H2O → 3 hydroxy cis myristol 7 en + Coenzyme A + H+  (cytosol)
   Genes: k141_30_6

61. R 3 Hydroxyacid Acyl CoA Synthetase  C142
   3 hydroxy 5Z 8Z tetradecedienic acid + ATP + Coenzyme A → 3 hydroxy 5Z 8Z tetradecedienyl CoA + AMP + Diphosphate  (cytosol)

62. 3 hydroxyacyl Coa dehydratase   3R  3 hydroxy 5Z 8Z  tetradecedienyl CoA
   3 hydroxy 5Z 8Z tetradecedienyl CoA ⇌ H2O + Trans cis cis tetradec 2 5 8 trienoyl CoA  (cytosol)

63. R hydroxy acyl CoA thioesterase  C142
   3 hydroxy 5Z 8Z tetradecedienyl CoA + H2O → 3 hydroxy 5Z 8Z tetradecedienic acid + Coenzyme A + H+  (cytosol)
   Genes: k141_30_6

64. R 3 Hydroxyacid Acyl CoA Synthetase  C160
   3 Hydroxyhexadecanoic acid + ATP + Coenzyme A → 3 Hydroxyhexadecanoyl CoA + AMP + Diphosphate  (cytosol)

65. R hydroxy acyl CoA thioesterase  C160
   3 Hydroxyhexadecanoyl CoA + H2O → 3 Hydroxyhexadecanoic acid + Coenzyme A + H+  (cytosol)
   Genes: k141_30_6

66. R 3 Hydroxyacid Acyl CoA Synthetase  C50
   3 Hydroxypentanoic acid + ATP + Coenzyme A → 3 Hydroxpypentoyl CoA + AMP + Diphosphate  (cytosol)

67. R hydroxy acyl CoA thioesterase  C50
   3 Hydroxpypentoyl CoA + H2O → 3 Hydroxypentanoic acid + Coenzyme A + H+  (cytosol)
   Genes: k141_30_6

68. R 3 Hydroxyacid Acyl CoA Synthetase  C60
   3 hydroxyhexanoic acid + ATP + Coenzyme A → (R)-Hydroxyhexanoyl-CoA + AMP + Diphosphate  (cytosol)

69. R hydroxy acyl CoA thioesterase  C60
   (R)-Hydroxyhexanoyl-CoA + H2O → 3 hydroxyhexanoic acid + Coenzyme A + H+  (cytosol)
   Genes: k141_30_6

70. R 3 Hydroxyacid Acyl CoA Synthetase  C80
   3 hydroxyoctanoic acid + ATP + Coenzyme A → (R)-Hydroxyoctanoyl-CoA + AMP + Diphosphate  (cytosol)

71. R hydroxy acyl CoA thioesterase  C80
   (R)-Hydroxyoctanoyl-CoA + H2O → 3 hydroxyoctanoic acid + Coenzyme A + H+  (cytosol)
   Genes: k141_30_6

72. R 3 Hydroxyacid Acyl CoA Synthetase  Acetylthio C40
   3 Hydroxy 4 acetylthiobutanoic acid + ATP + Coenzyme A → 3 Hydroxy 4 acetylthiobutanyl CoA + AMP + Diphosphate  (cytosol)

73. R hydroxy acetylthio acyl CoA thioesterase  Acetylthio C40
   3 Hydroxy 4 acetylthiobutanyl CoA + H2O → 3 Hydroxy 4 acetylthiobutanoic acid + Coenzyme A + H+  (cytosol)
   Genes: k141_30_6